Reactions with no subsystem in an organism or community that the file does not name
Subsystem of NT5038 (franciscozorrilla/melanie_screen_GEMs), a genome-scale metabolic model of an organism or community that the file does not name. It holds 14 reactions and 9 genes.

1. NAD(P)H-flavin oxidoreductase, EC 1.5.1.39
   Reduced FMN + NADP+ -> FMN + H+ + NADPH  (cytosol)
   Genes: NZ_LR793266_1_1721

2. Glutaredoxin reductase, EC 1.8.4.2
   Glutaredoxin (oxidized) + 2 Reduced glutathione -> Glutaredoxin (reduced) + Oxidized glutathione  (cytosol)

3. Glutathione peroxidase
   Oxidized glutathione + 2 H2O <-> 2 Reduced glutathione + Hydrogen peroxide  (extracellular space)
   Genes: NZ_LR793266_1_1183

4. IMP cyclohydrolase, EC 3.5.4.10
   5-Formamido-1-(5-phospho-D-ribosyl)imidazole-4-carboxamide -> H2O + IMP  (cytosol)
   Genes: NZ_LR793266_1_28

5. Acetohydroxy acid isomeroreductase, EC 1.1.1.86
   (S)-2-Acetolactate + H+ + NADPH -> (R)-2,3-Dihydroxy-3-methylbutanoate + NADP+  (cytosol)
   Genes: NZ_LR793266_1_1764

6. Nicotinate phosphoribosyltransferase
   Nicotinate D-ribonucleotide + Diphosphate <-> H+ + Nicotinate + 5-Phospho-alpha-D-ribose 1-diphosphate  (cytosol)
   Genes: NZ_LR793266_1_176

7. Phosphoglycerate mutase, EC 5.4.2.12
   3-Phospho-D-glycerate <-> D-Glycerate 2-phosphate  (cytosol)
   Genes: NZ_LR793266_1_623

8. Succinyldiaminopimelate transaminase, EC 2.6.1.17
   L-Glutamate + N-Succinyl-2-L-amino-6-oxoheptanedioate -> 2-Oxoglutarate + N-Succinyl-LL-2,6-diaminoheptanedioate  (cytosol)

9. O succinylhomoserine lyase  L cysteine
   L-Cysteine + O-Succinyl-L-homoserine -> H+ + Succinate + L Cystathionine  (cytosol)
   Genes: NZ_LR793266_1_273

10. Cystathionine b lyase
   H2O + L Cystathionine -> L-Homocysteine + Ammonium + Pyruvate  (cytosol)

11. Pyruvate synthase
   CoA + Pyruvate + Ferredoxin (oxidized form 4:2) <-> Acetyl-CoA + CO2 + H+ + Ferredoxin (reduced form 4:2)  (cytosol)

12. Hydroxymethylglutaryl CoA synthase (ir), EC 2.3.3.10
   Acetoacetyl-CoA + Acetyl-CoA + H2O -> CoA + H+ + Hydroxymethylglutaryl CoA C27H39N7O20P3S  (cytosol)
   Genes: NZ_LR793266_1_486

13. Hydroxymethylglutaryl CoA reductase (ir), EC 1.1.1.34
   2 H+ + 2 NADPH + Hydroxymethylglutaryl CoA C27H39N7O20P3S -> CoA + 2 NADP+ + R Mevalonate  (cytosol)
   Genes: NZ_LR793266_1_485

14. Biomass reaction
   0.000215957 10-Formyltetrahydrofolate + 0.497466 L-Alanine + 0.000215957 S-Adenosyl-L-methionine + 0.286451 L-Arginine + 0.233442 L-Asparagine + 0.233442 L-Aspartate + 52.4155 ATP + 0.00504062 Calcium + 0.00504062 Chloride + 0.000557809 CoA + 9.68419e-05 Co2+ + 0.129292 CTP + 0.000686609 Cu2+ + 0.0886878 L-Cysteine + 0.0253397 DATP + 0.0261638 DCTP + 0.0261638 DGTP + 0.0253397 DTTP + 0.000215957 FAD + 0.00650293 Fe2+ + 0.00756142 Fe3+ + 0.254849 L-Glutamine + 0.254849 L-Glutamate + 0.59329 Glycine + 0.208303 GTP + 47.0666 H2O + 0.0917461 L-Histidine + 0.281354 L-Isoleucine + 0.189029 Potassium + 0.436303 L-Leucine + 0.332324 L-Lysine + 0.148832 L-Methionine + 0.00840103 Magnesium + 0.000215957 5,10-Methylenetetrahydrofolate + 0.000669178 Mn2+ + 9.68419e-05 Menaquinol 8 + 0.00177318 NAD+ + 0.000432883 NADP+ + 0.179414 L-Phenylalanine + 0.214074 L-Proline + 0.000215957 Pyridoxal 5'-phosphate + 0.000215957 Riboflavin + 0.208977 L-Serine + 0.004201 Sulfate + 0.000215957 5,6,7,8-Tetrahydrofolate + 0.000215957 Thiamine diphosphate + 0.245675 L-Threonine + 0.0550478 L-Tryptophan + 0.133541 L-Tyrosine + 0.0968419 Undecaprenyl-diphospho-N-acetylmuramoyl-(N-acetylglucosamine)-L-ala-D-glu-meso-2,6-diaminopimeloyl-D-ala-D-ala + 0.139553 UTP + 0.409798 L-Valine + 0.000330231 Zinc -> 52.2462 ADP + 52.2462 H+ + 52.242 Phosphate + 0.749462 Diphosphate  (cytosol)

Genes: NZ_LR793266_1_1721, NZ_LR793266_1_1183, NZ_LR793266_1_485, NZ_LR793266_1_486, NZ_LR793266_1_28, NZ_LR793266_1_1764, NZ_LR793266_1_176, NZ_LR793266_1_623, NZ_LR793266_1_273